AGORA 1.03 Propionibacterium jensenii DSM 20535, a genome-scale metabolic model of Propionibacterium jensenii DSM 20535: subsystems with one or two reactions

Benzoate degradation
- 2-Hydroxymuconate <=> 4-Oxalocrotonate in the cytosol. 4-oxalocrotonate tautomerase, encoded by g.207245.CDS.315.

Butanoate metabolism
- (S)-2-Acetolactate + H+ => (R)-Acetoin + CO2 in the cytosol. acetolactate decarboxylase (EC 4.1.1.5), encoded by g.207245.CDS.1998.
- H2O + NADP+ + Succinic semialdehyde <=> 2 H+ + NADPH + Succinate in the cytosol. succinate-semialdehyde dehydrogenase (NADP), reversible, encoded by g.207245.CDS.795.

Glutathione metabolism
- L-cysteinylglycine + H2O => L-cysteine + Glycine in the cytosol. Alanyl Aminopeptidase (Cys-Gly) (EC 3.4.11.1, 3.4.11.2, 3.4.11.23), encoded by (g.207245.CDS.1734 or g.207245.CDS.325) or g.207245.CDS.989 or g.207245.CDS.441 or (g.207245.CDS.2287 or g.207245.CDS.2234) or (g.207245.CDS.2287 or g.207245.CDS.2234).
- L-cysteinylglycine + L-glutamate(1-) => Reduced glutathione + H2O in the cytosol. Gamma-glutamyltransferase, encoded by unknown gene.

Aminobenzoate degradation
- Benzamide + H2O => benzoate + Ammonium in the cytosol. Acylamide aminohydrolase, encoded by g.207245.CDS.1244.

Others
- NG,NG-Dimethyl-L-arginine + H2O <=> L-citrulline + Dimethylamine in the cytosol. NG,NG-Dimethyl-L-arginine dimethylamidohydrolase, encoded by g.207245.CDS.313.
- H2O + Peptide-L-methionine + Oxidized thioredoxin <=> Peptide-L-methionine (R)-S-oxide + Reduced thioredoxin in the cytosol. Peptide-methionine thioredoxin-disulfide S-oxidoreductase, encoded by g.207245.CDS.1940.

Nucleotide sugar metabolism
- dTTP + D-Glucose 1-phosphate + H+ => dTDP-glucose(2-) + Diphosphate in the cytosol. Glucose-1-Phosphate Thymidylyltransferase (EC 2.7.7.24), encoded by g.207245.CDS.2105.
- dTDP-glucose(2-) => dTDP-4-dehydro-6-deoxy-alpha-D-glucose(2-) + H2O in the cytosol. DTDPglucose 4, 6-Dehydratase (EC 4.2.1.46), encoded by g.207245.CDS.2071.

Ascorbate and aldarate metabolism
- D-Galactarate => 5-Dehydro-4-deoxy-D-glucarate + H2O in the cytosol. galactarate dehydratase (EC 4.2.1.42), encoded by g.207245.CDS.2071.

tRNA Charging
- L-Glutamyl-tRNA(Glu) + H+ + NADPH => L-Glutamate 1-semialdehyde + NADP+ + tRNA (Glu) in the cytosol. glutamyl-tRNA reductase (EC 1.2.1.70), encoded by g.207245.CDS.11.
- ATP + L-glutamate(1-) + tRNA (Glu) => AMP + L-Glutamyl-tRNA(Glu) + Diphosphate in the cytosol. Glutamyl-tRNA synthetase (EC 6.1.1, 6.1.1.17, 6.1.1.24), encoded by g.207245.CDS.641.

Tetrahydrobiopterin metabolism
- GTP + H2O => 7,8-dihydroneopterin 3-triphosphate(4-) + Formate + H+ in the cytosol. GTP Cyclohydrolase I (EC 3.5.4.16), encoded by g.207245.CDS.713.

Miscellaneous
- CO2 + H2O <=> H+ + Bicarbonate in the cytosol. Carboxylic Acid Dissociation, encoded by g.207245.CDS.1849.
- Hydrogen peroxide + methanol => formaldehyde + 2 H2O in the cytosol. Peroxidase (Multiple Substrates) (EC 1.11.1.21, 1.11.1.6, 1.11.1.7), encoded by g.207245.CDS.214.

Biosynthesis of siderophore group nonribosomal peptides
- H2O + Isochorismate => 2,3-Dihydro-2,3-dihydroxybenzoate + pyruvate in the cytosol. isochorismatase (EC 3.3.2.1), encoded by g.207245.CDS.975.

O-Glycan degradation
- GT1b + H2O => N-acetylneuraminate + GD1b in the cytosol. Sialidase, Cytosol (Neu2), encoded by g.207245.CDS.1471 or g.207245.CDS.154.

Nitrogen metabolism
- H2O + Nitric oxide + Oxidized azurin <=> 2 H+ + Nitrite + Reduced azurin in the cytosol. Reduced azurin oxygen oxidoreductase, encoded by g.207245.CDS.814.

Vitamin A metabolism
- NAD+ + All-trans-Retinol <=> H+ + NADH + All-trans-Retinal in the cytosol. Retinol Dehydrogenase (All-Trans) (EC 1.1.1.1, 1.1.1.105), encoded by g.207245.CDS.152 or g.207245.CDS.2241 or g.207245.CDS.910 or g.207245.CDS.2377 or g.207245.CDS.1551.

Bile acid synthesis
- choloyl-CoA(4-) + H2O => Cholate + CoA + H+ in the cytosol. Palmitoyl Coenzyme A Hydrolase, encoded by g.207245.CDS.180.
- NAD+ + 5beta-cholestane-3alpha,7alpha,26-triol <=> H+ + NADH + 3alpha,7alpha-dihydroxy-5beta-cholestan-26-al in the cytosol. Alcohol Dehydrogenase Bile Acid Biosynthesis, encoded by g.207245.CDS.152 or g.207245.CDS.2241 or g.207245.CDS.910 or g.207245.CDS.2377 or g.207245.CDS.1551.

Lipoate metabolism
- ATP + Lipoate <=> lipoyl-AMP(1-) + Diphosphate in the cytosol. RE1944 (EC 2.7.7.63, 6.3.1.20), encoded by g.207245.CDS.856.

Selenoamino acid metabolism
- H2O + Se-Adenosylselenohomocysteine => Adenosine + Selenohomocysteine in the cytosol. Se-Adenosylselenohomocysteine Hydrolase (EC 3.3.1.1), encoded by g.207245.CDS.975.

Sulfur metabolism
- H+ + NADPH + Oxidized thioredoxin <=> NADP+ + Reduced thioredoxin in the cytosol. Thioredoxin reductase (EC 1.8.1.9), encoded by g.207245.CDS.2617.
- 2 Reduced glutathione + thiosulfate(2-) <=> Oxidized glutathione + Hydrogen sulfide + Sulfite in the cytosol. Thiosulfate thiol sulfurtransferase, encoded by g.207245.CDS.1809.

CoA catabolism
- N-[(R)-pantothenoyl]-L-cysteinate + ATP <=> N-((R)-4-Phosphopantothenoyl)-L-cysteine + ADP + H+ in the cytosol. ATP:Pantothenate 4-Phosphotransferase (EC 2.7.1.33), encoded by g.207245.CDS.459.